Methane metabolism in Corynebacterium maris DSM 45190
Subsystem of KBase model GCF_000442645.1, a genome-scale metabolic model of Corynebacterium maris DSM 45190. It holds 3 reactions and 3 genes.
The model file names no subsystems; reactions are grouped by the subsystem or pathway that their identifiers have in BiGG, VMH, KEGG or MetaCyc, so a group may be only a fragment of its pathway.

reaction | equation | compartment | EC | gene rule | PMID
ATP:D-fructose-6-phosphate 1-phosphotransferase | ATP + D-fructose-6-phosphate ⇌ ADP + H+ + D-fructose-1,6-bisphosphate | cytosol | 2.7.1.11 | B841_RS06005 | -
D-Fructose-1,6-bisphosphate 1-phosphohydrolase | H2O + D-fructose-1,6-bisphosphate → Phosphate + D-fructose-6-phosphate | cytosol | 3.1.3.11 | B841_RS04680 | -
D-fructose-1,6-bisphosphate D-glyceraldehyde-3-phosphate-lyase (glycerone-phosphate-forming) | D-fructose-1,6-bisphosphate ⇌ Glycerone-phosphate + Glyceraldehyde3-phosphate | cytosol | 4.1.2.13 | B841_RS11755 | -

Genes: B841_RS06005, B841_RS04680, B841_RS11755